Fructose and mannose metabolism in Gardnerella vaginalis
Subsystem of 2702.165 (emmamglass/bacterialvaginosis_interactions), a genome-scale metabolic model of Gardnerella vaginalis. It holds 6 reactions and 6 genes.
The model file names no subsystems; reactions are grouped by the subsystem or pathway that their identifiers have in BiGG, VMH, KEGG or MetaCyc, so a group may be only a fragment of its pathway.
Gene identifiers with a prefix, such as gvg:HMPREF0421_20056, appear to be sequence matches in KEGG and can belong to other species.

1. D-Fructose 1-phosphate D-glyceraldehyde-3-phosphate-lyase, EC 4.1.2.13
   D-fructose-1-phosphate ⇌ D-Glyceraldehyde + Glycerone-phosphate  (cytosol)
   Genes: gvg:HMPREF0421_20056

2. L-Fuculose-1-Phosphate Lactaldehyde-Lyase, EC 4.1.2.17
   L-Fuculose1-phosphate ⇌ Glycerone-phosphate + L-Lactaldehyde  (cytosol)
   Genes: rpne:NCTC8284_00979

3. L-Fuconate hydro-lyase, EC 4.2.1.68
   L-Fuconate → 2-Dehydro-3-deoxy-L-fuconate + H2O  (cytosol)
   Genes: gvg:HMPREF0421_20695

4. D-Mannose 6-phosphate 1,6-phosphomutase, EC 5.4.2.8
   D-Mannose1-phosphate ⇌ D-mannose-6-phosphate  (cytosol)
   Genes: actz:CWT12_07370

5. ATP:D-fructose 6-phosphotransferase, EC 2.7.1.1, 2.7.1.4
   ATP + D-Fructose ⇌ ADP + H+ + 6-O-phosphonato-beta-D-fructofuranose  (cytosol)
   Genes: gvh:HMPREF9231_0350

6. L-fucose:NAD+ 1-oxidoreductase, EC 1.1.1.122
   L-Fucose + NAD ⇌ L-Fucono-1,5-lactone + NADH + H+  (cytosol)
   Genes: gvg:HMPREF0421_20694

Genes: gvg:HMPREF0421_20056, gvg:HMPREF0421_20695, rpne:NCTC8284_00979, actz:CWT12_07370, gvh:HMPREF9231_0350, gvg:HMPREF0421_20694